One subsystem of AGORA2 Bacillus atrophaeus ATCC 9372 2, a genome-scale metabolic model of Bacillus atrophaeus ATCC 9372 2, version 2.01: 14 reactions and 30 genes.

1. Acetyl Coenzyme A C-Acetyltransferase, EC 2.3.1.9
   2 Acetyl-CoA ⇌ Acetoacetyl-CoA + CoA  (cytosol)
   Genes: BATR722_RS08440 or BATR722_RS12280 or (BATR722_RS12280 or WP_003325490.1 or AAHT65_RS02290 [WP_003327007.1])

2. anthranilate synthase, EC 4.1.3.27
   chorismate + L-glutamine → anthranilate + L-glutamate + H+ + Pyruvate  (cytosol)
   Genes: 723892.3.1185_2.peg or 723892.3.1555_1.peg

3. anthranilate phosphoribosyltransferase, EC 2.4.2.18
   anthranilate + 5-Phospho-alpha-D-ribose 1-diphosphate → Diphosphate + N-(5-Phospho-D-ribosyl)anthranilate  (cytosol)
   Genes: 723892.3.1554_5.peg or 723892.3.2595_5.peg

4. phosphoribosylanthranilate isomerase, EC 5.3.1.24
   N-(5-Phospho-D-ribosyl)anthranilate ⇌ 1-(2-Carboxyphenylamino)-1-deoxy-D-ribulose 5-phosphate  (cytosol)
   Genes: 723892.3.1552_6.peg

5. indole-3-glycerol-phosphate synthase, EC 4.1.1.48
   1-(2-Carboxyphenylamino)-1-deoxy-D-ribulose 5-phosphate + H+ → C-(3-Indolyl)-glycerol 3-phosphate + CO2 + H2O  (cytosol)
   Genes: 723892.3.1553_9.peg

6. tryptophan synthase (indoleglycerol phosphate), EC 4.2.1.20
   C-(3-Indolyl)-glycerol 3-phosphate + L-serine → Glyceraldehyde 3-phosphate + H2O + L-tryptophan  (cytosol)
   Genes: 723892.3.1550_10.peg or 723892.3.1551_11.peg

7. (1S,2R)-1-C-(indol-3-yl)glycerol 3-phosphate, EC 4.2.1.20
   C-(3-Indolyl)-glycerol 3-phosphate ⇌ Glyceraldehyde 3-phosphate + Indole  (cytosol)
   Genes: (BATR722_RS07275 and BATR722_RS07280) or BATR722_RS14875

8. tryptophan synthase (indole), EC 4.2.1.122, 4.2.1.20
   Indole + L-serine → H2O + L-tryptophan  (cytosol)
   Genes: (BATR722_RS07280 and BATR722_RS07275) or BATR722_RS14875

9. anthranilate synthase 2, EC 4.1.3.27
   chorismate + Ammonium → anthranilate + H2O + H+ + Pyruvate  (cytosol)
   Genes: (BATR722_RS07300 and BATR722_RS05545) or (WP_003325496.1 or BATR722_RS08415)

10. 5-(2-Formylethyl)-4,6-dihydroxypicolinate: NADP+ Oxidoreductase
   5-(beta-Formylethyl)-4,6-dihydroxypicolinate + H2O + NADP+ ⇌ 5-(beta-Carboxyethyl)-4,6-dihydroxypicolinate + 2 H+ + NADPH  (cytosol)
   Genes: BATR722_RS01770 or WP_003328886.1

11. 5-(2-Formylethyl)-4,6-dihydroxypicolinate: NAD+ Oxidoreductase
   5-(beta-Formylethyl)-4,6-dihydroxypicolinate + H2O + NAD+ ⇌ 5-(beta-Carboxyethyl)-4,6-dihydroxypicolinate + 2 H+ + NADH  (cytosol)
   Genes: BATR722_RS01770 or WP_003328886.1

12. 3-Hydroxy-L-glutamate 1-carboxy-lyase
   3-Hydroxy-L-glutamate + H+ ⇌ 4-Amino-3-hydroxybutanoate + CO2  (cytosol)
   Genes: WP_003326955.1 or WP_013390580.1 or BATR722_RS07215 or BATR722_RS12475

13. Catalase, EC 1.11.1.6
   2 3-hydroxyanthranilate + 4 O2 → Cinnavalininate + 2 Hydrogen peroxide + 4 H+ + 2 superoxide  (cytosol)
   Genes: BATR722_RS13700 or BATR722_RS00045 or AAHT65_RS19515 [WP_003325485.1] or WP_003326343.1

14. Picolinic Acid Decarboxylase, EC 4.1.1.45
   cis,cis-2-amino-3-(3-oxoprop-1-enyl)but-2-enedioate + H+ → 2-aminomuconate 6-semialdehyde(1-) + CO2  (cytosol)
   Genes: WP_003324953.1

Subsystem: Tryptophan metabolism